SRR9275180.asm1 (Gibbons-Lab/2021_microbiome_course_data): Murein Recycling
Organism: an organism or community that the file does not name
22 reactions and 10 genes.
The model file names no subsystems; reactions are grouped by the subsystem or pathway that their identifiers have in BiGG, VMH, KEGG or MetaCyc, so a group may be only a fragment of its pathway.

- D-Alanyl-D-alanine + H2O -> 2 D-Alanine in the cytosol. D-alanine-D-alanine dipeptidase (EC 3.4.13.22), encoded by k141_0_97. Rhea 20661, 20662; KEGG R07651; MetaNetX MNXR95675.
- L-alanine-L-glutamate + H2O -> L-Alanine + L-Glutamate in the cytosol. L-alanyl-gamma-L-glutamate peptidase (EC 3.4.13.18), no gene assigned. Rhea 29335, 29336; MetaNetX MNXR101011.
- H2O + Two disacharide linked murein units, tripeptide crosslinked tetrapeptide (A2pm->D-ala) (middle of chain) -> Two linked disacharide tetrapeptide and tripeptide murein units (uncrosslinked, middle of chain) in the periplasm. Murein D,D-endopeptidase (murein3px4p) (periplasm), no gene assigned. MetaNetX MNXR101435.
- Two linked disacharide tetrapeptide and tripeptide murein units (uncrosslinked, middle of chain) -> N-Acetyl-D-glucosamine(anhydrous)N-Acetylmuramyl-tripeptide + N-Acetyl-D-glucosamine(anhydrous)N-Acetylmuramyl-tetrapeptide in the periplasm. Murein lytic transglycosylase (murein4p3p) (periplasm), no gene assigned. MetaNetX MNXR143246.
- N-Acetyl-D-glucosamine(anhydrous)N-Acetylmuramyl-tripeptide + H2O -> L-alanine-D-glutamate-meso-2,6-diaminoheptanedioate + N-Acetyl-D-glucosamine(anhydrous)N-Acetylmuramic acid in the periplasm. N-Acetyl-D-glucosamine(anhydrous)N-Acetylmuramyl-tripeptide amidase (periplasm), no gene assigned. MetaNetX MNXR95543.
- L-alanine-D-glutamate-meso-2,6-diaminoheptanedioate [periplasm] + ATP [cytosol] + H2O [cytosol] -> L-alanine-D-glutamate-meso-2,6-diaminoheptanedioate [cytosol] + ADP [cytosol] + H+ [cytosol] + Phosphate [cytosol]. Tripeptide (LalaDgluMdap) transport via ABC system (periplasm), encoded by k141_54_79 or (k141_54_39 and k141_59_104 and k141_8_5) or (k141_59_103 and k141_59_104 and k141_59_107) or (k141_59_104 and k141_59_107 and k141_8_5) or (k141_54_39 and k141_54_41 and k141_54_79 and k141_8_5) or (k141_54_79 and k141_59_104 and k141_59_107 and k141_8_5). MetaNetX MNXR94970.
- L-alanine-D-glutamate-meso-2,6-diaminoheptanedioate + ATP + UDP-N-acetylmuramate -> ADP + H+ + Phosphate + UDP-N-acetylmuramoyl-L-alanyl-D-gamma-glutamyl-meso-2,6-diaminopimelate in the cytosol. UDP-N-acetylmuramate:L-alanyl-gamma-D-glutamyl-meso-diaminopimelate ligase, encoded by k141_2_5. MetaNetX MNXR143440.
- N-Acetyl-D-glucosamine(anhydrous)N-Acetylmuramic acid [periplasm] + H+ [periplasm] -> N-Acetyl-D-glucosamine(anhydrous)N-Acetylmuramic acid [cytosol] + H+ [cytosol]. GlcNAc-anhMurNAc transport in via proton symport (periplasm), no gene assigned. MetaNetX MNXR95555.
- N-Acetyl-D-glucosamine(anhydrous)N-Acetylmuramic acid + H2O -> N-Acetyl-D-glucosamine + 1,6-anhydrous-N-Acetylmuramate in the cytosol. N-Acetyl-D-glucosamine(anhydrous)N-Acetylmuramyl beta -1,4-N-acetylglucosaminidase, encoded by k141_54_99. MetaNetX MNXR95550.
- N-Acetyl-D-glucosamine + ATP -> N-Acetyl-D-glucosamine 6-phosphate + ADP + H+ in the cytosol. N-acetylglucosamine kinase (EC 2.7.1.59), no gene assigned. Rhea 17417, 17418; KEGG R01201; MetaNetX MNXR95249.
- 1,6-anhydrous-N-Acetylmuramate + ATP + H2O -> N-acetylmuramate 6-phosphate + ADP + H+ in the cytosol. 1,6-anhydrous-N-Acetylmuramate kinase, no gene assigned. MetaNetX MNXR95840.
- N-Acetyl-D-glucosamine(anhydrous)N-Acetylmuramyl-tripeptide [periplasm] + H+ [periplasm] -> N-Acetyl-D-glucosamine(anhydrous)N-Acetylmuramyl-tripeptide [cytosol] + H+ [cytosol]. GlcNAc-anhMurNAc tripeptide transport in via proton symport (periplasm), no gene assigned. MetaNetX MNXR95545.
- N-Acetyl-D-glucosamine(anhydrous)N-Acetylmuramyl-tripeptide + H2O -> N-Acetyl-D-glucosamine + 1,6-anhydrous-N-Acetylmuramyl-tripeptide in the cytosol. N-Acetyl-D-glucosamine(anhydrous)N-Acetylmuramyl-tripeptide beta -1,4-N-acetylglucosaminidase, encoded by k141_54_99. MetaNetX MNXR95544.
- 1,6-anhydrous-N-Acetylmuramyl-tripeptide + H2O -> L-alanine-D-glutamate-meso-2,6-diaminoheptanedioate + 1,6-anhydrous-N-Acetylmuramate in the cytosol. Anhydrous-N-Acetylmuramyl-tripeptide amidase, no gene assigned. MetaNetX MNXR95792.
- N-Acetyl-D-glucosamine(anhydrous)N-Acetylmuramyl-tetrapeptide + H2O -> L-alanine-D-glutamate-meso-2,6-diaminoheptanedioate-D-alanine + N-Acetyl-D-glucosamine(anhydrous)N-Acetylmuramic acid in the periplasm. N-Acetyl-D-glucosamine(anhydrous)N-Acetylmuramyl-tetrapeptide amidase (periplasm), no gene assigned. MetaNetX MNXR95546.
- L-alanine-D-glutamate-meso-2,6-diaminoheptanedioate-D-alanine [periplasm] + ATP [cytosol] + H2O [cytosol] -> L-alanine-D-glutamate-meso-2,6-diaminoheptanedioate-D-alanine [cytosol] + ADP [cytosol] + H+ [cytosol] + Phosphate [cytosol]. Tetrapeptide (LalaDgluMdapDala) transport via ABC system (periplasm), encoded by k141_54_79 or (k141_54_39 and k141_59_104) or (k141_59_103 and k141_59_104 and k141_59_107) or (k141_54_39 and k141_54_41 and k141_54_79 and k141_59_103) or (k141_54_79 and k141_59_103 and k141_59_104 and k141_59_107). MetaNetX MNXR95050.
- L-alanine-D-glutamate-meso-2,6-diaminoheptanedioate-D-alanine + ATP + UDP-N-acetylmuramate -> ADP + H+ + Phosphate + UDP-N-acetylmuramoyl-L-alanyl-D-gamma-glutamyl-meso-2,6-diaminopimelate-D-alanine in the cytosol. UDP-N-acetylmuramate:L-alanyl-gamma-D-glutamyl-meso-diaminopimelate-D-alanine ligase, encoded by k141_2_5. MetaNetX MNXR143441.
- H2O + UDP-N-acetylmuramoyl-L-alanyl-D-gamma-glutamyl-meso-2,6-diaminopimelate-D-alanine -> D-Alanine + UDP-N-acetylmuramoyl-L-alanyl-D-gamma-glutamyl-meso-2,6-diaminopimelate in the cytosol. UDP-N-acetylmuramoyl-L-alanyl-D-gamma-glutamyl-meso-2,6-diaminopimelate-D-alanine L,D-carboxypeptidase, no gene assigned. MetaNetX MNXR105116.
- N-Acetyl-D-glucosamine(anhydrous)N-Acetylmuramyl-tetrapeptide [periplasm] + H+ [periplasm] -> N-Acetyl-D-glucosamine(anhydrous)N-Acetylmuramyl-tetrapeptide [cytosol] + H+ [cytosol]. GlcNAc-anhMurNAc tetrapeptide transport in via proton symport (periplasm), no gene assigned. MetaNetX MNXR95549.
- N-Acetyl-D-glucosamine(anhydrous)N-Acetylmuramyl-tetrapeptide + H2O -> N-Acetyl-D-glucosamine + 1,6-anhydrous-N-Acetylmuramyl-tetrapeptide in the cytosol. N-Acetyl-D-glucosamine(anhydrous)N-Acetylmuramyl-tetrapeptide beta -1,4-N-acetylglucosaminidase, encoded by k141_54_99. MetaNetX MNXR95548.
- 1,6-anhydrous-N-Acetylmuramyl-tetrapeptide + H2O -> L-alanine-D-glutamate-meso-2,6-diaminoheptanedioate-D-alanine + 1,6-anhydrous-N-Acetylmuramate in the cytosol. Anhydrous-N-Acetylmuramyl-tetrapeptide amidase, no gene assigned. MetaNetX MNXR95793.
- H2O + Two disacharide linked murein units, pentapeptide corsslinked tripeptide (A2pm->A2pm) (middle of chain) -> Two linked disacharide pentapeptide and tripeptide murein units (uncrosslinked, middle of chain) in the periplasm. Murein L,D-endopeptidase (murein5px3p) (periplasm), no gene assigned. MetaNetX MNXR143243.